Shewanella_sp__S8_bc8__testmultiplegenomes_RAST_fbamodel_SEED_model (TheMEMOLab/SalmonMicrobialGenomeAtlas_SMGA): Exchange and demand reactions
Organism: Shewanella sp. S8
106 reactions.

Boundary reactions, extracellular_0, both ways: H+; Fumarate; Succinate; Pb; PPi; Putrescine; Salicin; L-Proline; Na+; Cd2+; Cbl; Inosine; GLUM; D-Fructose; L-Glutamate; Cytidine; Ca2+; Cu2+; Thymidine; D-Mannitol; NH3; Maltose; K+; Phosphate; Deoxyadenosine; Zn2+; Uridine; Palmitate; D-Glucose; Deoxycytidine; Sucrose; Dulcose; Spermidine; L-Serine; Acetate; L-Aspartate; N-Acetyl-D-glucosamine; L-Alanine; Ursin; Citrate; fe3; Sorbitol; Heme; D-Alanine; Galactose; Mg; D-Mannose; Fe2+; Acetoacetate; Butyrate; L-Lactate; Ornithine; BET; L-Tryptophan; Formate; Sulfate; Myristic acid; Co2+; Guanosine; Hg2+; TRHL; D-Ribose; HYXN; H2S2O3; L-Tyrosine; O2; Vitamin B12; Choline; Uracil; L-Glutamine; ocdca; Methanol; L-Malate; L-Lysine; Adenine; tungstate; Calomide; Arsenite; Enterobactin; Fe-enterochlin; CO2; Methane; H2; H2O; L-Leucine; L-Phenylalanine; Riboflavin; Thiamin; Pyridoxal; Folate; L-Asparagine; BIOT; L-Arginine; S-Adenosyl-L-methionine; L-Cysteine; L-Valine; L-Histidine; L-Isoleucine; Niacin; L-Methionine; Glycine; L-Threonine; PAN.

Boundary reactions, cytosol_0, both ways: 4-5-dihydroxy-2-3-pentanedione; S-Adenosyl-4-methylthio-2-oxobutanoate; Biomass.